A KEGG organism pathway
Organism: Microbacterium sp. RG1 (Prokaryotes > Bacteria > Actinomycetota > Microbacterium)
Derived from the reference map by orthology, which does not show that the pathway is active here.
Only part of this genome's gene assignments is listed here.

## Reactions
- 5,6-Dihydrouracil <=> 3-Ureidopropionate. 5,6-Dihydrouracil + H2O <=> 3-Ureidopropionate (R02269, EC 3.5.2.2). Catalysed by dihydropyrimidinase: hydA (EHF32_10280).
- (R)-5,6-Dihydrothymine <=> (R)-3-Ureidoisobutyrate. (R)-5,6-Dihydrothymine + H2O <=> (R)-3-Ureidoisobutyrate (R03055, EC 3.5.2.2). Catalysed by dihydropyrimidinase: hydA.
- L-Glutamine => Carbamoyl phosphate. 2 ATP + L-Glutamine + HCO3- + H2O <=> 2 ADP + Orthophosphate + L-Glutamate + Carbamoyl phosphate (R00575, EC 6.3.5.5). Catalysed by carbamoyl-phosphate synthase large subunit: EHF32_04300; carbamoyl-phosphate synthase small subunit: EHF32_04295.
- (S)-Dihydroorotate <=> Orotate. (S)-Dihydroorotate + Quinone <=> Orotate + Hydroquinone (R01868, EC 1.3.5.2). Catalysed by dihydroorotate dehydrogenase: EHF32_02990.
- Orotidine 5'-phosphate => UMP. Orotidine 5'-phosphate <=> UMP + CO2 (R00965, EC 4.1.1.23). Catalysed by orotidine-5'-phosphate decarboxylase: pyrF (EHF32_04305).
- UDP => dUDP. dUDP + Thioredoxin disulfide + H2O <=> Thioredoxin + UDP (R02018, EC 1.17.4.1). Catalysed by ribonucleoside-diphosphate reductase alpha chain: nrdE (EHF32_07430); ribonucleoside-diphosphate reductase beta chain: nrdF (EHF32_07425).
- dUMP => dTMP. 5,10-Methylenetetrahydrofolate + dUMP + NADPH + H+ <=> Tetrahydrofolate + dTMP + NADP+ (R06613, EC 2.1.1.148). Catalysed by thymidylate synthase (FAD): EHF32_01985.
- Uracil => UMP. UMP + Diphosphate <=> Uracil + 5-Phospho-alpha-D-ribose 1-diphosphate (R00966, EC 2.4.2.9). Catalysed by pyrimidine operon attenuation protein / uracil phosphoribosyltransferase: pyrR (EHF32_04275).
- Cytosine => Uracil. Cytosine + H2O <=> Uracil + Ammonia (R00974, EC 3.5.4.1). Catalysed by cytosine/creatinine deaminase: EHF32_00445.
- CMP <=> CDP. ATP + CMP <=> ADP + CDP (R00512, EC 2.7.4.25). Catalysed by CMP/dCMP kinase: cmk (EHF32_02455).
- CDP => dCDP. dCDP + Thioredoxin disulfide + H2O <=> Thioredoxin + CDP (R02024, EC 1.17.4.1). Catalysed by ribonucleoside-diphosphate reductase alpha chain: nrdE; ribonucleoside-diphosphate reductase beta chain: nrdF.
- dCMP <=> dCDP. ATP + dCMP <=> ADP + dCDP (R01665, EC 2.7.4.25). Catalysed by CMP/dCMP kinase: cmk.
- 5-Methylcytosine => Thymine. 5-Methylcytosine + H2O <=> Thymine + Ammonia (R01411, EC 3.5.4.1). Catalysed by cytosine/creatinine deaminase: EHF32_00445.

The pathway described above: Pyrimidine metabolism - Microbacterium sp. RG1
KEGG pathway mice00240
Class: Metabolism > Nucleotide metabolism

## Modules complete in this genome
- Pyrimidine deoxyribonucleotide biosynthesis, UDP => dTTP (M00938)
